bin_133 (David-Lee86/min-com-choc), a genome-scale metabolic model of an organism or community that the file does not name: subsystems with one or two reactions

cytidylyl molybdenum cofactor sulfurylation
- cytidylyl molybdenum cofactor (trioxo) + a cytidylyl molybdenum cofactor chaperone → a [cytidylyl molybdenum cofactor chaperone]-cytidylyl molybdenum cofactor in the cytosol. RXN-21561, no gene assigned.
- L-cysteine + a [cytidylyl molybdenum cofactor chaperone]-cytidylyl molybdenum cofactor + a reduced two electron carrier → L-alanine + a [cytidylyl molybdenum cofactor chaperone]-cytidylyl molybdenum cofactor (sulfo-dioxo) + H2O + an oxidized electron carrier in the cytosol. RXN-21560, encoded by (bin_133_contig14_40735_40893_-) or (bin_133_contig4_78837_78965_-) or (bin_133_contig14_40893_41900_-) or (bin_133_contig4_78971_79945_-).

mannitol degradation I
- D-mannitol 1-phosphate + NAD+ → H+ + β-D-fructofuranose 6-phosphate + NADH in the cytosol. D-Mannitol-1-phosphate:NAD+ 5-oxidoreductase, encoded by bin_133_contig17_11815_12975_-.

S-methyl-5'-thioadenosine degradation IV
- S-methyl-5'-thioadenosine + H2O → 5-(methylsulfanyl)-D-ribose + adenine in the cytosol. Methylthioadenosine methylthioribohydrolase, encoded by bin_133_contig4_80041_80739_-.

tetrahydrofolate salvage from 5,10-methenyltetrahydrofolate
- a 5,10-methenyltetrahydrofolate + H2O ⇌ an N10-formyltetrahydrofolate + H+ in the cytosol. 5,10-Methenyltetrahydrofolate 5-hydrolase(decyclizing), encoded by (bin_133_contig2_53844_54242_+) or (bin_133_contig2_53386_53826_+).
- an N10-formyltetrahydrofolate + N1-(5-phospho-β-D-ribosyl)glycinamide → a tetrahydrofolate + N2-formyl-N1-(5-phospho-β-D-ribosyl)glycinamide + H+ in the cytosol. 10-Formyltetrahydrofolate:5'-phosphoribosylglycinamide, encoded by bin_133_contig11_63476_64048_+.

adenosine deoxyribonucleotides de novo biosynthesis
- ADP + a reduced thioredoxin → dADP + an oxidized thioredoxin + H2O in the cytosol. ADP reductase, encoded by (bin_133_contig15_55845_56798_+) or (bin_133_contig15_53520_55685_+).
- ATP + dADP → ADP + dATP in the cytosol. ATP:nucleoside-diphosphate phosphatransferase, encoded by bin_133_contig13_286996_287487_+.

guanosine deoxyribonucleotides de novo biosynthesis I
- GDP + a reduced thioredoxin → dGDP + an oxidized thioredoxin + H2O in the cytosol. GDPREDUCT-RXN, encoded by (bin_133_contig15_55845_56798_+) or (bin_133_contig15_53520_55685_+).
- ATP + dGDP → ADP + dGTP in the cytosol. ATP:nucleoside-diphosphate phosphatransferase, encoded by bin_133_contig13_286996_287487_+.

trehalose degradation I (low osmolarity)
- α,α-trehalose 6-phosphate + H2O → D-glucopyranose 6-phosphate + D-glucopyranose in the cytosol. alpha,alpha-Trehalose-6-phosphate phosphoglucohydrolase, encoded by (bin_133_contig16_55556_57166_+) or (bin_133_contig16_50254_51903_+).
- D-glucopyranose + ATP → D-glucopyranose 6-phosphate + ADP + H+ in the cytosol. ATP:D-glucose 6-phosphotransferase, encoded by bin_133_contig4_361238_362203_-.

L-alanine biosynthesis III
- L-cysteine + an unsulfurated → L-alanine + a sulfurated in the cytosol. IscS, encoded by (bin_133_contig14_40735_40893_-) or (bin_133_contig4_78837_78965_-) or (bin_133_contig14_40893_41900_-) or (bin_133_contig4_78971_79945_-).

(R,R)-butanediol degradation
- (R,R)-2,3-butanediol + NAD+ ⇌ (R)-acetoin + NADH + H+ in the cytosol. (R,R)-Butane-2,3-diol:NAD+ oxidoreductase, encoded by (bin_133_contig13_176813_177856_-) or (bin_133_contig16_79310_80353_+).

(R,R)-butanediol biosynthesis
- (R,R)-2,3-butanediol + NAD+ ⇌ (R)-acetoin + NADH + H+ in the cytosol. (R,R)-Butane-2,3-diol:NAD+ oxidoreductase, encoded by (bin_133_contig13_176813_177856_-) or (bin_133_contig16_79310_80353_+).

pyruvate fermentation to (R)-acetoin II
- H+ + 2 pyruvate → (S)-2-acetolactate + CO2 in the cytosol. (S)-2-acetolactate pyruvate-lyase (carboxylating), encoded by bin_133_contig10_77277_78968_+.
- H+ + (S)-2-acetolactate → (R)-acetoin + CO2 in the cytosol. (2S)-2-hydroxy-2-methyl-3-oxobutanoate carboxy-lyase [(3R)-3-hydroxybutan-2-one-forming], encoded by bin_133_contig13_155643_156209_+.

thioredoxin pathway
- an oxidized thioredoxin + NADPH + H+ → a reduced thioredoxin + NADP+ in the cytosol. thioredoxin-disulfide reductase, encoded by (bin_133_contig13_27251_28180_-) or (bin_133_contig14_7951_8268_-) or (bin_133_contig11_6057_6392_+).
- a reduced thioredoxin + an oxidized electron carrier → an oxidized thioredoxin + a reduced two electron carrier in the cytosol. THIOREDOXIN-RXN, no gene assigned.

CMP phosphorylation
- ATP + CMP ⇌ ADP + CDP in the cytosol. ATP:CMP phosphotransferase, encoded by bin_133_contig9_127743_128438_+.
- ATP + CDP → ADP + CTP in the cytosol. ATP:nucleoside-diphosphate phosphatransferase, encoded by bin_133_contig13_286996_287487_+.

N6-L-threonylcarbamoyladenosine37-modified tRNA biosynthesis
- L-threonine + hydrogencarbonate + ATP → (L-threonylcarbamoyl)adenylate + diphosphate + H2O in the cytosol. ATP:L-threonyl,bicarbonate adenylyltransferase, encoded by bin_133_contig12_3556_4581_-.
- (L-threonylcarbamoyl)adenylate + an adenine37 in tRNA → an N6-L-threonylcarbamoyladenine37 in tRNA + AMP + H+ in the cytosol. RXN-14570, encoded by (bin_133_contig2_12567_13280_+) or (bin_133_contig2_14465_15301_+).

menaquinol-6 biosynthesis
- S-adenosyl-L-methionine + demethylmenaquinol-6 → menaquinol-6 + S-adenosyl-L-homocysteine + H+ in the cytosol. RXN-9220, encoded by bin_133_contig16_25469_26170_+.

polyphosphate metabolism
- long chain polyphosphate + H2O → long chain polyphosphate + phosphate in the cytosol. Polyphosphate phosphohydrolase, encoded by (bin_133_contig13_140653_141009_-) or (bin_133_contig9_136449_137453_+) or (bin_133_contig13_140949_141587_-) or (bin_133_contig9_132780_134297_+).
- ATP + long chain polyphosphate ⇌ ADP + long chain polyphosphate in the cytosol. polyphosphate kinase, encoded by (bin_133_contig9_134554_136446_+) or (bin_133_contig4_481044_481844_-) or (bin_133_contig9_134297_134551_+).

lipoate biosynthesis and incorporation I
- an octanoyl-[acp] + a [lipoyl-carrier protein]-L-lysine → a [lipoyl-carrier protein] N6-octanoyl-L-lysine + a soluble [acyl-carrier protein] + H+ in the cytosol. octanoyltransferase, encoded by bin_133_contig7_55918_56718_-.
- 2 S-adenosyl-L-methionine + a [lipoyl-carrier protein] N6-octanoyl-L-lysine + an [Fe-S] cluster scaffold protein carrying a [4Fe-4S]+2 cluster + 6 H+ + 2 a reduced ferredoxin [iron-sulfur] cluster → a [lipoyl-carrier protein]-N6-[(R)-dihydrolipoyl]-L-lysine + 2 5'-deoxyadenosine + 2 L-methionine + an [Fe-S] cluster scaffold protein + 2 S2- + 4 Fe2+ + 2 an oxidized ferredoxin [iron-sulfur] cluster in the cytosol. LS, no gene assigned.

menaquinol-9 biosynthesis
- S-adenosyl-L-methionine + demethylmenaquinol-9 → menaquinol-9 + S-adenosyl-L-homocysteine + H+ in the cytosol. RXN-9205, encoded by bin_133_contig16_25469_26170_+.

D-gluconate degradation
- ATP + D-gluconate → H+ + D-gluconate 6-phosphate + ADP in the cytosol. ATP:D-Gluconate 6-phosphotransferase, encoded by bin_133_contig1_61172_62713_+.

L-alanine degradation I
- L-alanine ⇌ D-alanine in the cytosol. L-Alanine racemase, encoded by (bin_133_contig16_7526_8641_+) or (bin_133_contig7_88755_89876_+) or (bin_133_contig16_20715_21785_+).
- an electron-transfer quinone + H2O + D-alanine → an electron-transfer quinol + ammonium + pyruvate in the cytosol. D-alanine dehydrogenase, no gene assigned.

ribose phosphorylation
- β-D-ribopyranose → β-D-ribofuranose in the cytosol. ribose pyranase, encoded by bin_133_contig4_281296_281691_-.
- D-ribofuranose + ATP → D-ribofuranose 5-phosphate + ADP + H+ in the cytosol. ATP:D-ribose 5-phosphotransferase, encoded by (bin_133_contig4_129135_130061_+) or (bin_133_contig4_463083_464066_-) or (bin_133_contig4_179548_180333_-).

menaquinol-7 biosynthesis
- H+ + all-trans-heptaprenyl diphosphate + 1,4-dihydroxy-2-naphthoate → demethylmenaquinol-7 + diphosphate + CO2 in the cytosol. RXN-9190, encoded by bin_133_contig13_61537_62460_-.
- S-adenosyl-L-methionine + demethylmenaquinol-7 → menaquinol-7 + S-adenosyl-L-homocysteine + H+ in the cytosol. RXN-9191, encoded by bin_133_contig16_25469_26170_+.

myo-inositol biosynthesis
- D-glucopyranose 6-phosphate → 1D-myo-inositol 3-monophosphate in the cytosol. 1D-myo-inositol-3-phosphate lyase (isomerizing), no gene assigned.
- 1D-myo-inositol 3-monophosphate + H2O → myo-inositol + phosphate in the cytosol. 1D-myo-Inositol 3-phosphate phosphahydrolase, encoded by bin_133_contig9_41780_42562_+.

adenine and adenosine salvage II
- H2O + adenosine → D-ribofuranose + adenine in the cytosol. Adenosine ribohydrolase, no gene assigned.
- adenine + 5-phospho-α-D-ribose 1-diphosphate → AMP + diphosphate in the cytosol. AMP:pyrophosphate phosphoribosyltransferase, encoded by bin_133_contig3_17873_18397_+.

menaquinol-8 biosynthesis
- S-adenosyl-L-methionine + demethylmenaquinol-8 → menaquinol-8 + H+ + S-adenosyl-L-homocysteine in the cytosol. S-adenosylmethione:2-demthylmenaquinole methyltransferase (menaquinone 8), encoded by bin_133_contig16_25469_26170_+.

guanine and guanosine salvage II
- guanosine + H2O → D-ribofuranose + guanine in the cytosol. guanosine hydrolase, encoded by (bin_133_contig7_82796_83281_+) or (bin_133_contig13_122552_122968_-) or (bin_133_contig7_82345_82650_+) or (bin_133_contig13_122965_123444_-) or (bin_133_contig10_64178_65134_-).
- guanine + 5-phospho-α-D-ribose 1-diphosphate → GMP + diphosphate in the cytosol. GMP:pyrophosphate phosphoribosyltransferase, encoded by (bin_133_contig4_401092_401496_-) or (bin_133_contig13_9930_10505_-) or (bin_133_contig13_10483_11883_-).

N-acetylglucosamine degradation I
- N-acetyl-D-glucosamine 6-phosphate + H2O → D-glucosamine 6-phosphate + acetate in the cytosol. N-Acetyl-D-glucosamine-6-phosphate amidohydrolase, encoded by (bin_133_contig15_87585_88721_-) or (bin_133_contig7_70217_71506_-) or (bin_133_contig7_71569_71892_-).
- α-D-glucosamine 6-phosphate + H2O ⇌ β-D-fructofuranose 6-phosphate + ammonium in the cytosol. 2-amino-2-deoxy-D-glucose-6-phosphate aminohydrolase (ketol isomerizing), encoded by bin_133_contig15_32341_33126_-.

PWY-8072
- L-alanine ⇌ D-alanine in the cytosol. L-Alanine racemase, encoded by (bin_133_contig16_7526_8641_+) or (bin_133_contig7_88755_89876_+) or (bin_133_contig16_20715_21785_+).

peptidoglycan cross-bridge biosynthesis IV (Weissella viridescens)
- UDP-N-acetyl-α-D-muramoyl-L-alanyl-γ-D-glutamyl-L-lysyl-D-alanyl-D-alanine + an L-alanyl-[tRNAAla] → UDP-N-acetyl-α-D-muramoyl-L-alanyl-γ-D-glutamyl-N6-(L-alanyl)-L-lysyl-D-alanyl-D-alanine + a tRNAAla + H+ in the cytosol. L-alanyl-tRNA:UDP-N-acetylmuramoyl-L-alanyl-D-glutamyl-L-lysyl-D-alanyl-D-alanine 6-N-alanyltransferase, encoded by (bin_133_contig12_31195_31686_-) or (bin_133_contig12_30623_31357_-).
- UDP-N-acetyl-α-D-muramoyl-L-alanyl-γ-D-glutamyl-N6-(L-alanyl)-L-lysyl-D-alanyl-D-alanine + an L-seryl-[tRNAser] → UDP-N-acetylmuramoyl-L-alanyl-D-glutamyl-N6-(L-seryl-L-alanyl)-L-lysyl-D-alanyl-D-alanine + a tRNAser + H+ in the cytosol. RXN-11311, no gene assigned.

PRPP biosynthesis
- D-ribose 5-phosphate + ATP → H+ + 5-phospho-α-D-ribose 1-diphosphate + AMP in the cytosol. ATP:D-ribose-5-phosphate pyrophosphotransferase, encoded by (bin_133_contig4_350592_351569_-) or (bin_133_contig7_12369_13355_+).

peptidoglycan cross-bridge biosynthesis III (Enterococcus faecalis)
- Und-PP-β-D-GlcNAc-(1->4)-MurNAc-L-Ala-γ-D-iGln-L-Lys-D-Ala-D-Ala + an L-alanyl-[tRNAAla] → Und-PP-β-D-GlcNAc-(1→4)-Mur2Ac-L-Ala-γ-D-iGln-(N6-L-Ala)-L-Lys-D-Ala-D-Ala + a tRNAAla + H+ in the cytosol. N-acetylmuramoyl-L-alanyl-D-glutamyl-L-lysyl-D-alanyl-D-alanine-diphosphoundecaprenyl-N-acetylglucosamine:N6-glycine transferase, encoded by (bin_133_contig12_31195_31686_-) or (bin_133_contig12_30623_31357_-).
- Und-PP-β-D-GlcNAc-(1→4)-Mur2Ac-L-Ala-γ-D-iGln-(N6-L-Ala)-L-Lys-D-Ala-D-Ala + an L-alanyl-[tRNAAla] → Und-PP-β-D-GlcNAc-(1→4)-Mur2Ac-L-Ala-γ-D-iGln-(N6-L-Ala-L-Ala)-L-Lys-D-Ala-D-Ala + a tRNAAla + H+ in the cytosol. RXN-11307, no gene assigned.

cyclopropane fatty acid (CFA) biosynthesis
- S-adenosyl-L-methionine + a [phospholipid] cis-olefinic fatty acid → a [phospholipid] fatty acid containing cyclopropane + S-adenosyl-L-homocysteine + H+ in the cytosol. 2.1.1.79-RXN, encoded by bin_133_contig9_109488_110681_+.

hyaluronan degradation
- hyaluronan → 3-(4-deoxy-β-D-gluc-4-enuronosyl)-N-acetyl-D-glucosamine in the cytosol. glucuronoglycosaminoglycan lyase, encoded by (bin_133_contig13_241858_243162_-) or (bin_133_contig13_243210_244346_-).
- 3-(4-deoxy-β-D-gluc-4-enuronosyl)-N-acetyl-D-glucosamine + H2O → 4-deoxy-L-threo-hex-4-enopyranuronate + N-Acetyl-D-glucosamine in the cytosol. RXN-16485, no gene assigned.

thiamine diphosphate biosynthesis II (Bacillus)
- 2-(2-carboxy-4-methylthiazol-5-yl)ethyl phosphate + 4-amino-2-methyl-5-(diphosphooxymethyl)pyrimidine + 2 H+ → thiamine phosphate + CO2 + diphosphate in the cytosol. 2-methyl-4-amino-5-hydroxymethylpyrimidine-diphosphate:2-(2-carboxy-4-methylthiazol-5-yl)ethyl phosphate 2-methyl-4-aminopyrimidine-5-methenyltransferase, encoded by bin_133_contig4_40458_41123_+.
- thiamine phosphate + ATP → thiamine diphosphate + ADP in the cytosol. ATP:thiamin-phosphate phosphotransferase, no gene assigned.

lipoate biosynthesis and incorporation II
- a [lipoyl-carrier protein]-L-lysine + octanoate + ATP → a [lipoyl-carrier protein] N6-octanoyl-L-lysine + AMP + diphosphate + H+ in the cytosol. RXN0-5098, encoded by bin_133_contig2_83522_84532_+.
- 2 S-adenosyl-L-methionine + a [lipoyl-carrier protein] N6-octanoyl-L-lysine + an [Fe-S] cluster scaffold protein carrying a [4Fe-4S]+2 cluster + 6 H+ + 2 a reduced ferredoxin [iron-sulfur] cluster → a [lipoyl-carrier protein]-N6-[(R)-dihydrolipoyl]-L-lysine + 2 5'-deoxyadenosine + 2 L-methionine + an [Fe-S] cluster scaffold protein + 2 S2- + 4 Fe2+ + 2 an oxidized ferredoxin [iron-sulfur] cluster in the cytosol. LS, no gene assigned.

thiamine diphosphate biosynthesis I (E. coli)
- 2-[(2R,5Z)-2-carboxy-4-methylthiazol-5(2H)-ylidene]ethyl phosphate + 4-amino-2-methyl-5-(diphosphooxymethyl)pyrimidine + 2 H+ → thiamine phosphate + CO2 + diphosphate in the cytosol. thiamin phosphate synthase, encoded by bin_133_contig4_40458_41123_+.
- thiamine phosphate + ATP → thiamine diphosphate + ADP in the cytosol. ATP:thiamin-phosphate phosphotransferase, no gene assigned.

L-glutamine biosynthesis I
- ammonium + L-glutamate + ATP → H+ + L-glutamine + ADP + phosphate in the cytosol. L-Glutamate:ammonia ligase (ADP-forming), encoded by bin_133_contig1_47100_48446_+.

acetate and ATP formation from acetyl-CoA I
- ATP + acetate ⇌ ADP + acetyl phosphate in the cytosol. ATP:acetate phosphotransferase, encoded by bin_133_contig8_3474_4664_-.
- phosphate + acetyl-CoA ⇌ acetyl phosphate + CoA in the cytosol. Acetyl-CoA:orthophosphate acetyltransferase, encoded by bin_133_contig12_17116_18090_-.

4-hydroxyphenylpyruvate biosynthesis
- L-tyrosine + 2-oxoglutarate ⇌ 3-(4-hydroxyphenyl)pyruvate + L-glutamate in the cytosol. L-Tyrosine:2-oxoglutarate aminotransferase, encoded by (bin_133_contig16_14732_15898_+) or (bin_133_contig16_13480_14655_+).

melibiose degradation
- melibiose + H2O → Galactose + D-glucopyranose in the cytosol. alpha-D-Glucoside glucohydrolase, encoded by bin_133_contig4_199230_199454_-.

guanine and guanosine salvage
- guanosine + phosphate ⇌ guanine + α-D-ribose-1-phosphate in the cytosol. guanosine:orthophosphate ribosyltransferase, no gene assigned.
- guanine + 5-phospho-α-D-ribose 1-diphosphate → GMP + diphosphate in the cytosol. GMP:pyrophosphate phosphoribosyltransferase, encoded by (bin_133_contig4_401092_401496_-) or (bin_133_contig13_9930_10505_-) or (bin_133_contig13_10483_11883_-).

UDP-alpha-D-galactose biosynthesis
- UDP-α-D-glucose ⇌ UDP-α-D-galactose in the cytosol. UDPglucose 4-epimerase, encoded by bin_133_contig10_15915_16907_+.

di-trans,poly-cis-undecaprenyl phosphate biosynthesis
- (2E,6E)-farnesyl diphosphate + 8 3-methylbut-3-en-1-yl diphosphate → di-trans,octa-cis-undecaprenyl diphosphate + 8 diphosphate in the cytosol. di-trans,poly-cis-Decaprenyl-diphosphate:isopentenyl-diphosphate, encoded by bin_133_contig4_455035_455811_-.
- di-trans,octa-cis-undecaprenyl diphosphate + H2O → H+ + di-trans,octa-cis-undecaprenyl phosphate + phosphate in the cytosol. Undecaprenyl-diphosphate phosphohydrolase, encoded by (bin_133_contig13_245129_245755_+) or (bin_133_contig9_165558_166214_+) or (bin_133_contig7_68647_69186_+) or (bin_133_contig10_9969_10589_-) or (bin_133_contig7_68258_68632_+).

allantoin degradation to ureidoglycolate I (urea producing)
- (S)-(+)-allantoin + H2O → H+ + allantoate in the cytosol. allantoinase, encoded by (bin_133_contig2_87538_87975_+) or (bin_133_contig2_86759_87496_+).
- H2O + allantoate → (S)-ureidoglycolate + urea in the cytosol. Allantoate amidinohydrolase, no gene assigned.

alpha-diglucosyldiacylglycerol biosynthesis
- UDP-α-D-glucose + a 1,2-diacyl-sn-glycerol → a 1,2-diacyl-3-O-(α-D-glucopyranosyl)-sn-glycerol + UDP + H+ in the cytosol. 1,2-diacylglycerol 3-glucosyltransferase, encoded by bin_133_contig15_8701_9909_-.
- UDP-α-D-glucose + a 1,2-diacyl-3-O-(α-D-glucopyranosyl)-sn-glycerol → a 1,2-diacyl-3-O-(α-D-glucopyranosyl(1->2)-O-α-D-glucopyranosyl)-sn-glycerol + UDP + H+ in the cytosol. DGlcDAG synthase, encoded by bin_133_contig12_37797_38819_-.

heme degradation VII
- protoheme + 3 a reduced two electron carrier + 3 dioxygen + 2 H+ → mycobilin b + Fe2+ + 3 an oxidized electron carrier + 3 H2O in the cytosol. RXN-18347, encoded by bin_133_contig4_450635_451135_+.
- protoheme + 3 a reduced two electron carrier + 3 dioxygen + 2 H+ → mycobilin a + Fe2+ + 3 an oxidized electron carrier + 3 H2O in the cytosol. RXN-18346, encoded by bin_133_contig4_450635_451135_+.

hydroxymethylpyrimidine salvage
- ATP + 4-amino-2-methyl-5-pyrimidinemethanol → H+ + ADP + 4-amino-2-methyl-5-(phosphooxymethyl)pyrimidine in the cytosol. ATP:4-amino-5-hydroxymethyl-2-methylpyrimidine 5-phosphotransferase, encoded by (bin_133_contig4_39647_40012_+) or (bin_133_contig4_40054_40329_+).
- 4-amino-2-methyl-5-(phosphooxymethyl)pyrimidine + ATP → 4-amino-2-methyl-5-(diphosphooxymethyl)pyrimidine + ADP in the cytosol. ATP:4-amino-2-methyl-5-phosphomethylpyrimidine phosphotransferase, encoded by (bin_133_contig4_39647_40012_+) or (bin_133_contig4_40054_40329_+) or (bin_133_contig4_38854_39654_+).

base-degraded thiamine salvage
- formylaminopyrimidine + H2O → aminomethylpyrimidine + formate in the cytosol. formylaminopyrimidine deformylase, no gene assigned.
- aminomethylpyrimidine + H2O → 4-amino-2-methyl-5-pyrimidinemethanol + ammonium in the cytosol. 4-amino-5-aminomethyl-2-methylpyrimidine aminohydrolase, encoded by bin_133_contig4_38129_38803_+.

hexaprenyl diphosphate biosynthesis
- (2E,6E)-farnesyl diphosphate + 3 3-methylbut-3-en-1-yl diphosphate → all-trans-hexaprenyl diphosphate + 3 diphosphate in the cytosol. Hexaprenyl-pyrophosphate-synthase, encoded by bin_133_contig13_67152_68135_+.

NADH to cytochrome bd oxidase electron transfer I
- 2 a ubiquinol [cytosol] + dioxygen [cytosol] + 4 H+ [cytosol] → 2 a ubiquinone [cytosol] + 4 H+ [extracellular] + 2 H2O [cytosol]. cytochrome oxidase bd, encoded by (bin_133_contig15_80716_81045_-) or (bin_133_contig15_78825_79841_-) or (bin_133_contig15_79841_80740_-) or (bin_133_contig15_81095_81337_-).
- 5 H+ [cytosol] + NADH [cytosol] + a ubiquinone [cytosol] ⇌ 4 H+ [extracellular] + NAD+ [cytosol] + a ubiquinol [cytosol]. NADH dehydrogenase (ubiquinone-8 ), encoded by bin_133_contig13_292423_293637_+.

NADH to cytochrome bd oxidase electron transfer II
- 2 a ubiquinol [cytosol] + dioxygen [cytosol] + 4 H+ [cytosol] → 2 a ubiquinone [cytosol] + 4 H+ [extracellular] + 2 H2O [cytosol]. cytochrome oxidase bd, encoded by (bin_133_contig15_80716_81045_-) or (bin_133_contig15_78825_79841_-) or (bin_133_contig15_79841_80740_-) or (bin_133_contig15_81095_81337_-).
- a ubiquinone + NADH + H+ → a ubiquinol + NAD+ in the cytosol. NADH dehydrogenase (ubiquinone-8 ), no gene assigned.

succinate to cytochrome bd oxidase electron transfer
- 2 a ubiquinol [cytosol] + dioxygen [cytosol] + 4 H+ [cytosol] → 2 a ubiquinone [cytosol] + 4 H+ [extracellular] + 2 H2O [cytosol]. cytochrome oxidase bd, encoded by (bin_133_contig15_80716_81045_-) or (bin_133_contig15_78825_79841_-) or (bin_133_contig15_79841_80740_-) or (bin_133_contig15_81095_81337_-).
- a ubiquinone + succinate → a ubiquinol + fumarate in the cytosol. succinate dehydrogenase (irreversible), encoded by bin_133_contig13_247316_248710_-.

pyruvate fermentation to lactate
- (S)-lactate + NAD+ ⇌ pyruvate + NADH + H+ in the cytosol. (S)-Lactate:NAD+ oxidoreductase, encoded by bin_133_contig4_419620_420567_-.

heptaprenyl diphosphate biosynthesis
- (2E,6E)-farnesyl diphosphate + 4 3-methylbut-3-en-1-yl diphosphate → all-trans-heptaprenyl diphosphate + 4 diphosphate in the cytosol. (2E,6E)-farnesyl-diphosphate:isopentenyl-diphosphate farnesyltranstransferase (adding 4 isopentenyl units), encoded by bin_133_contig13_67152_68135_+.

trans, trans-farnesyl diphosphate biosynthesis
- prenyl diphosphate + 3-methylbut-3-en-1-yl diphosphate → geranyl diphosphate + diphosphate in the cytosol. prenyltransferase, encoded by (bin_133_contig2_55834_56415_+) or (bin_133_contig4_455035_455811_-).
- geranyl diphosphate + 3-methylbut-3-en-1-yl diphosphate → (2E,6E)-farnesyl diphosphate + diphosphate in the cytosol. Geranyl-diphosphate:isopentenyl-diphosphate geranyltrans-transferase, encoded by bin_133_contig2_55834_56415_+.

geranyl diphosphate biosynthesis
- prenyl diphosphate + 3-methylbut-3-en-1-yl diphosphate → geranyl diphosphate + diphosphate in the cytosol. prenyltransferase, encoded by (bin_133_contig2_55834_56415_+) or (bin_133_contig4_455035_455811_-).

NAD salvage pathway IV (from nicotinamide riboside)
- 1-(β-D ribofuranosyl)nicotinamide + ATP → H+ + β-nicotinamide D-ribonucleotide + ADP in the cytosol. ATP:N-ribosylnicotinamide 5'-phosphotransferase, no gene assigned.
- H+ + β-nicotinamide D-ribonucleotide + ATP → NAD+ + diphosphate in the cytosol. nicotinamide-nucleotide adenylyltransferase, encoded by bin_133_contig2_64102_64752_+.

acyl carrier protein activation
- all apo-acyl carrier proteins + CoA → adenosine 3',5'-bisphosphate + all holo-acyl carrier proteins + H+ in the cytosol. CoA:apo-[acyl-carrier-protein] pantetheinephosphotransferase, encoded by bin_133_contig7_88372_88728_+.

glutathione biosynthesis
- L-glutamate + L-cysteine + ATP → γ-L-glutamyl-L-cysteine + ADP + phosphate + H+ in the cytosol. L-Glutamate:L-cysteine gamma-ligase (ADP-forming), encoded by bin_133_contig13_344437_345579_-.
- glycine + γ-L-glutamyl-L-cysteine + ATP → glutathione + ADP + phosphate + H+ in the cytosol. gamma-L-Glutamyl-L-cysteine:glycine ligase (ADP-forming), no gene assigned.

demethylmenaquinol-9 biosynthesis
- all-trans-nonaprenyl diphosphate + 1,4-dihydroxy-2-naphthoate + H+ → demethylmenaquinol-9 + diphosphate + CO2 in the cytosol. RXN-9204, encoded by bin_133_contig13_61537_62460_-.

D-mannose degradation I
- an [HPr protein]-Nπ-phospho-L-histidine [cytosol] + D-Mannose [extracellular] → D-mannopyranose 6-phosphate [cytosol] + an [HPr]-L-histidine [cytosol]. TRANS-RXN-165, encoded by bin_133_contig1_21056_22039_+.
- D-mannopyranose 6-phosphate → β-D-fructofuranose 6-phosphate in the cytosol. D-mannose-6-phosphate aldose-ketose-isomerase, encoded by bin_133_contig15_30206_31165_-.

peptidoglycan cross-bridge biosynthesis II (E. faecium)
- Und-PP-β-D-GlcNAc-(1->4)-MurNAc-L-Ala-γ-D-iGln-L-Lys-D-Ala-D-Ala + D-aspartate + ATP → H+ + Und-PP-β-D-GlcNAc-(1→4)-Mur2Ac-L-Ala-γ-D-iGln-(6-N-β-D-Asp)-L-Lys-D-Ala-D-Ala + ADP + phosphate in the cytosol. RXN-11342, encoded by bin_133_contig12_27478_28704_-.
- Und-PP-β-D-GlcNAc-(1→4)-Mur2Ac-L-Ala-γ-D-iGln-(6-N-β-D-Asp)-L-Lys-D-Ala-D-Ala + ammonium + ATP → H+ + {β-D-GlcNAc-(1→4)-3-O-[L-Ala-γ-D-iGln-(6-N-β-D-Asn)-L-Lys-D-Ala-D-Ala]-Mur2Ac}-PP-Und + AMP + diphosphate in the cytosol. RXN-11338, no gene assigned.

demethylmenaquinol-6 biosynthesis I
- H+ + all-trans-hexaprenyl diphosphate + 1,4-dihydroxy-2-naphthoate → demethylmenaquinol-6 + diphosphate + CO2 in the cytosol. RXN-9217, encoded by bin_133_contig13_61537_62460_-.

glycine biosynthesis I
- L-serine + a tetrahydrofolate ⇌ glycine + a 5,10-methylenetetrahydrofolate + H2O in the cytosol. 5,10-Methylenetetrahydrofolate:glycine hydroxymethyltransferase, encoded by (bin_133_contig12_2223_3479_-) or (bin_133_contig14_77311_77463_-).

demethylmenaquinol-8 biosynthesis I
- all-trans-octaprenyl diphosphate + 1,4-dihydroxy-2-naphthoate + H+ → demethylmenaquinol-8 + diphosphate + CO2 in the cytosol. 1,4-dihydroxy-2-naphthoate octaprenyltransferase, encoded by bin_133_contig13_61537_62460_-.

3-dehydroquinate biosynthesis I
- phosphoenolpyruvate + D-erythrose 4-phosphate + H2O → 3-deoxy-D-arabino-heptulosonate 7-phosphate + phosphate in the cytosol. Phosphoenolpyruvate:D-erythrose-4-phosphate, encoded by bin_133_contig18_22310_23302_+.
- 3-deoxy-D-arabino-heptulosonate 7-phosphate → 3-dehydroquinate + phosphate in the cytosol. 2-Dehydro-3-deoxy-D-arabino-heptonate 7-phosphate phosphate-lyase, encoded by bin_133_contig18_23303_24319_+.

ATP biosynthesis
- ATP [cytosol] + H2O [cytosol] + 3 H+ [cytosol] ⇌ ADP [cytosol] + phosphate [cytosol] + 4 H+ [extracellular]. proton-transporting ATP synthase activity, rotational mechanism, encoded by (bin_133_contig14_68840_70354_-) or (bin_133_contig14_66477_67877_-) or (bin_133_contig13_300747_302078_+) or (bin_133_contig14_71747_72466_-) or (bin_133_contig14_71464_71694_-).

geranylgeranyl diphosphate biosynthesis
- (2E,6E)-farnesyl diphosphate + 3-methylbut-3-en-1-yl diphosphate → geranylgeranyl diphosphate + diphosphate in the cytosol. trans,trans-Farnesyl-diphosphate:isopentenyl-diphosphate, encoded by bin_133_contig2_55834_56415_+.

pyrimidine nucleobases salvage II
- cytosine + H2O + H+ → uracil + ammonium in the cytosol. Cytosine aminohydrolase, encoded by bin_133_contig7_77692_78927_-.

L-malate degradation II
- (S)-malate + NAD+ → pyruvate + CO2 + NADH in the cytosol. (S)-Malate:NADP+ oxidoreductase(oxaloacetate-decarboxylating), encoded by (bin_133_contig5_58179_58910_+) or (bin_133_contig18_18225_19847_+).

pyrimidine nucleobases salvage I
- 5-phospho-α-D-ribose 1-diphosphate + uracil → diphosphate + UMP in the cytosol. UMP:pyrophosphate phosphoribosyltransferase, encoded by (bin_133_contig14_76380_76604_-) or (bin_133_contig14_75971_76330_-) or (bin_133_contig9_49934_50446_+) or (bin_133_contig12_1465_2115_-).

ethanol degradation I
- ethanol + NAD+ ⇌ acetaldehyde + NADH + H+ in the cytosol. Ethanol:NAD+ oxidoreductase, encoded by (bin_133_contig1_19902_20930_+) or (bin_133_contig12_14080_16770_-) or (bin_133_contig7_34662_35717_+).
- acetaldehyde + CoA + NAD+ ⇌ acetyl-CoA + NADH + H+ in the cytosol. acetaldehyde:NAD+ oxidoreductase (CoA-acetylating), encoded by bin_133_contig12_14080_16770_-.

glycerophosphodiester degradation
- a glycerophosphodiester + H2O → an alcohol + sn-glycerol 3-phosphate + H+ in the cytosol. GLYCPDIESTER-RXN, encoded by (bin_133_contig18_15959_17467_-) or (bin_133_contig1_44989_45660_+) or (bin_133_contig18_15738_15917_-).
- an electron-transfer quinone + sn-glycerol 3-phosphate → an electron-transfer quinol + glycerone phosphate in the cytosol. DL-glycerol 3-phosphate oxidase (misleading), no gene assigned.

L-glutamine degradation I
- L-glutamine + H2O → L-glutamate + ammonia + H+ in the cytosol. L-Glutamine amidohydrolase, no gene assigned.

mevalonate degradation
- (R)-mevalonate + 2 NAD+ + CoA ⇌ (S)-3-hydroxy-3-methylglutaryl-CoA + 2 NADH + 2 H+ in the cytosol. (R)-Mevalonate:NAD+ oxidoreductase (CoA-acetylating), encoded by bin_133_contig7_39583_40857_+.
- (S)-3-hydroxy-3-methylglutaryl-CoA → acetoacetate + acetyl-CoA in the cytosol. (S)-3-Hydroxy-3-methylglutaryl-CoA acetoacetate-lyase, no gene assigned.

xanthine and xanthosine salvage
- xanthosine + phosphate ⇌ xanthine + α-D-ribose-1-phosphate in the cytosol. Xanthosine:orthophosphate ribosyltransferase, no gene assigned.
- xanthine + 5-phospho-α-D-ribose 1-diphosphate → XMP + diphosphate in the cytosol. XMP:pyrophosphate phosphoribosyltransferase, encoded by bin_133_contig2_82364_82936_+.

UDP-alpha-D-glucose biosynthesis I
- α-D-glucopyranose 1-phosphate + UTP + H+ ⇌ UDP-α-D-glucose + diphosphate in the cytosol. UTP:alpha-D-glucose-1-phosphate uridylyltransferase, encoded by bin_133_contig13_28312_29184_-.
- α-D-glucopyranose 1-phosphate ⇌ D-glucopyranose 6-phosphate in the cytosol. alpha-D-Glucose 1-phosphate 1,6-phosphomutase, encoded by bin_133_contig13_25427_27154_-.

PWY-8148
- NAD+ + ATP → H+ + NADP+ + ADP in the cytosol. ATP:NAD+ 2'-phosphotransferase, encoded by bin_133_contig4_481044_481844_-.

D-sorbitol degradation II
- D-sorbitol 6-phosphate + NAD+ → keto-D-fructose 6-phosphate + NADH + H+ in the cytosol. D-glucitol-6-phosphate dehydrogenase, encoded by bin_133_contig13_274488_275288_-.

lipoate salvage I
- H+ + (R)-lipoate + ATP → [(R)-lipoyl]adenylate + diphosphate in the cytosol. ATP:lipoate adenylyltransferase, no gene assigned.
- [(R)-lipoyl]adenylate + a [lipoyl-carrier protein]-L-lysine → a [lipoyl-carrier protein]-N6-[(R)-lipoyl]-L-lysine + AMP + 2 H+ in the cytosol. ATP:lipoate adenylyltransferase, no gene assigned.

citrate degradation
- a citryl-holo [citrate lyase acyl-carrier protein] → oxaloacetate + an acetyl-holo [citrate lyase acyl-carrier protein] + H+ in the cytosol. (3S)-citryl-CoA oxaloacetate-lyase, encoded by bin_133_contig5_60269_61183_+.
- citrate + an acetyl-holo [citrate lyase acyl-carrier protein] + H+ → a citryl-holo [citrate lyase acyl-carrier protein] + acetate in the cytosol. acetyl-ACP:citrate ACP transferase, encoded by bin_133_contig5_61173_62657_+.

thiamine salvage III
- thiamine + ATP → H+ + thiamine diphosphate + AMP in the cytosol. ATP:thiamin pyrophosphotransferase, encoded by (bin_133_contig11_33699_34241_+) or (bin_133_contig11_34261_34419_+).

L-malate degradation I
- (S)-malate + H+ → (S)-lactate + CO2 in the cytosol. malolactic enzyme, encoded by bin_133_contig18_18225_19847_+.

(S,S)-butanediol biosynthesis
- (S,S)-2,3-butanediol + NAD+ ⇌ (S)-acetoin + NADH + H+ in the cytosol. (S,S)-Butane-2,3-diol:NAD+ oxidoreductase, encoded by bin_133_contig13_231791_232573_+.

(S,S)-butanediol degradation
- (S,S)-2,3-butanediol + NAD+ ⇌ (S)-acetoin + NADH + H+ in the cytosol. (S,S)-Butane-2,3-diol:NAD+ oxidoreductase, encoded by bin_133_contig13_231791_232573_+.

PWY-8274
- (R)-lactate + NAD+ ⇌ pyruvate + NADH + H+ in the cytosol. (R)-Lactate:NAD+ oxidoreductase, encoded by (bin_133_contig9_108096_108449_-) or (bin_133_contig4_115349_115909_+) or (bin_133_contig4_114910_115347_+) or (bin_133_contig13_225632_226030_-) or (bin_133_contig9_108515_109096_-).

L-arginine degradation V (arginine deiminase pathway)
- H2O + L-arginine → ammonium + L-citrulline in the cytosol. L-Arginine iminohydrolase, encoded by bin_133_contig4_72691_73929_-.